One carbon pool by folate - Streptomyces sp. JL2001
KEGG pathway stjl00670
Organism: Streptomyces sp. JL2001 (Prokaryotes > Bacteria > Actinomycetota > Streptomyces)
The steps and any description are KEGG's general ones. This genome's genes are matched to them by orthology.
Only part of this genome's gene assignments is listed here.
Class: Metabolism > Metabolism of cofactors and vitamins

## Methionine degradation (module M00035, partly present)
1) L-Methionine => S-Adenosyl-L-methionine. Orthophosphate + Diphosphate + S-Adenosyl-L-methionine <=> ATP + L-Methionine + H2O (R00177, EC 2.5.1.6). Catalysed by S-adenosylmethionine synthetase: metK (ACE1OA_29000).
2) S-Adenosyl-L-methionine => S-Adenosyl-L-homocysteine. Reaction R04858.
3) S-Adenosyl-L-homocysteine => L-Homocysteine. S-Adenosyl-L-homocysteine + H2O <=> Adenosine + L-Homocysteine (R00192, EC 3.13.2.1). Catalysed by adenosylhomocysteinase: ahcY (ACE1OA_21095).
4) L-Serine + L-Homocysteine => L-Cystathionine. Reaction R01290.

## Further reactions
* Tetrahydrofolate <=> 5,10-Methylenetetrahydrofolate. 5,10-Methylenetetrahydrofolate + Glycine + H2O <=> Tetrahydrofolate + L-Serine (R00945, EC 2.1.2.1). Catalysed by glycine hydroxymethyltransferase: glyA (ACE1OA_10480), glyA (ACE1OA_11040), glyA (ACE1OA_13705).
* Tetrahydrofolate <=> 5,10-Methylenetetrahydrofolate. [Protein]-S8-aminomethyldihydrolipoyllysine + Tetrahydrofolate <=> Dihydrolipoylprotein + 5,10-Methylenetetrahydrofolate + Ammonia (R04125, EC 2.1.2.10). Catalysed by glycine cleavage system T protein (aminomethyltransferase): gcvT (ACE1OA_10470).
* 5,10-Methylenetetrahydrofolate <=> Tetrahydrofolate. 5,10-Methylenetetrahydrofolate + dUMP + NADPH + H+ <=> Tetrahydrofolate + dTMP + NADP+ (R06613, EC 2.1.1.148). Catalysed by thymidylate synthase (FAD): thyX (ACE1OA_09245).
* 5,10-Methylenetetrahydrofolate => 5-Methyltetrahydrofolate. 5-Methyltetrahydrofolate + NAD+ <=> 5,10-Methylenetetrahydrofolate + NADH + H+ (R07168, EC 1.5.1.54). Catalysed by methylenetetrahydrofolate reductase (NADH): metF (ACE1OA_25495).
* 5,10-Methenyltetrahydrofolate => Folinic acid. Folinic acid <=> 5,10-Methenyltetrahydrofolate + H2O (R02300, EC 2.1.2.10). Catalysed by glycine cleavage system T protein (aminomethyltransferase): gcvT.
* 5,10-Methenyltetrahydrofolate => Tetrahydrofolate. 5'-Phosphoribosylglycinamide + 5,10-Methenyltetrahydrofolate + H2O <=> 5'-Phosphoribosyl-N-formylglycinamide + Tetrahydrofolate (R04326, EC 2.1.2.2). Catalysed by phosphoribosylglycinamide formyltransferase 1: purN (ACE1OA_13790).
* 10-Formyltetrahydrofolate => Tetrahydrofolate. 10-Formyltetrahydrofolate + H2O <=> Formate + Tetrahydrofolate (R00944, EC 3.5.1.10). Catalysed by formyltetrahydrofolate deformylase: purU (ACE1OA_15185).
* 10-Formyltetrahydrofolate <=> Tetrahydrofolate. 10-Formyltetrahydrofolate + 5'-Phosphoribosylglycinamide <=> Tetrahydrofolate + 5'-Phosphoribosyl-N-formylglycinamide (R04325, EC 2.1.2.2). Catalysed by phosphoribosylglycinamide formyltransferase 1: purN.
* 10-Formyltetrahydrofolate <=> Tetrahydrofolate. 10-Formyltetrahydrofolate + 1-(5'-Phosphoribosyl)-5-amino-4-imidazolecarboxamide <=> Tetrahydrofolate + 1-(5'-Phosphoribosyl)-5-formamido-4-imidazolecarboxamide (R04560, EC 2.1.2.3). Catalysed by phosphoribosylaminoimidazolecarboxamide formyltransferase / IMP cyclohydrolase: purH (ACE1OA_13785).
* L-Homocysteine => L-Methionine. S-Methyl-L-methionine + L-Homocysteine <=> 2 L-Methionine (R11063, EC 2.1.1.10). Catalysed by homocysteine S-methyltransferase: mmuM (ACE1OA_08400).

## Other genes on the map
* lpdA (ACE1OA_17020): dihydrolipoyl dehydrogenase [K00382; EC 1.8.1.4]
* lpdA (ACE1OA_25100): dihydrolipoyl dehydrogenase [K00382; EC 1.8.1.4]
* gcvH (ACE1OA_10475): glycine cleavage system H protein [K02437]
